# Pantothenate and CoA biosynthesis - Mycobacterium sp. KMS
KEGG pathway mkm00770
Organism: Mycobacterium sp. KMS (Prokaryotes > Bacteria > Actinomycetota > Mycobacterium)
Genes are placed on KEGG's reference pathway by orthology. The organism may not use every step.
Class: Metabolism > Metabolism of cofactors and vitamins

Pantothenate biosynthesis, valine/L-aspartate => pantothenate (module M00119, complete in this genome)
1) L-Valine <=> 3-Methyl-2-oxobutanoic acid. L-Valine + 2-Oxoglutarate <=> 3-Methyl-2-oxobutanoic acid + L-Glutamate (R01214, EC 2.6.1.42). Catalysed by branched-chain amino acid aminotransferase: Mkms_3370.
2) 3-Methyl-2-oxobutanoic acid => 2-Dehydropantoate. 5,10-Methylenetetrahydrofolate + 3-Methyl-2-oxobutanoic acid + H2O <=> Tetrahydrofolate + 2-Dehydropantoate (R01226, EC 2.1.2.11). Catalysed by 3-methyl-2-oxobutanoate hydroxymethyltransferase: Mkms_3394.
3) 2-Dehydropantoate <=> (R)-Pantoate. (R)-Pantoate + NADP+ <=> 2-Dehydropantoate + NADPH + H+ (R02472, EC 1.1.1.169). Catalysed by 2-dehydropantoate 2-reductase: Mkms_1723, Mkms_1739, Mkms_2354.
4) New starting compound: L-Aspartate => beta-Alanine. L-Aspartate <=> beta-Alanine + CO2 (R00489, EC 4.1.1.11). Catalysed by aspartate 1-decarboxylase: Mkms_4847.
5) (R)-Pantoate + beta-Alanine => Pantothenate. ATP + (R)-Pantoate + beta-Alanine <=> AMP + Diphosphate + Pantothenate (R02473, EC 6.3.2.1). Catalysed by pantoate--beta-alanine ligase: Mkms_4848.

Coenzyme A biosynthesis, pantothenate => CoA (module M00120, complete in this genome)
1) Pantothenate => D-4'-Phosphopantothenate. ATP + Pantothenate <=> ADP + D-4'-Phosphopantothenate (R03018, EC 2.7.1.33). Catalysed by type I pantothenate kinase: Mkms_4208; type III pantothenate kinase: Mkms_4846.
2) D-4'-Phosphopantothenate => (R)-4'-Phosphopantothenoyl-L-cysteine. CTP + D-4'-Phosphopantothenate + L-Cysteine <=> CMP + Diphosphate + (R)-4'-Phosphopantothenoyl-L-cysteine (R04231, EC 6.3.2.5). Catalysed by phosphopantothenoylcysteine decarboxylase / phosphopantothenate---cysteine ligase: Mkms_2419.
3) (R)-4'-Phosphopantothenoyl-L-cysteine => Pantetheine 4'-phosphate. (R)-4'-Phosphopantothenoyl-L-cysteine <=> Pantetheine 4'-phosphate + CO2 (R03269, EC 4.1.1.36). Catalysed by phosphopantothenoylcysteine decarboxylase / phosphopantothenate---cysteine ligase: Mkms_2419.
4) Pantetheine 4'-phosphate <=> Dephospho-CoA. ATP + Pantetheine 4'-phosphate <=> Diphosphate + Dephospho-CoA (R03035, EC 2.7.7.3). Catalysed by pantetheine-phosphate adenylyltransferase: Mkms_1991.
5) Dephospho-CoA => CoA. ATP + Dephospho-CoA <=> ADP + CoA (R00130, EC 2.7.1.24). Catalysed by dephospho-CoA kinase: Mkms_3050.

Further reactions
  3-Aminopropanal => beta-Alanine. 3-Aminopropanal + NAD+ + H2O <=> beta-Alanine + NADH + H+ (R00904, EC 1.2.1.3). Catalysed by aldehyde dehydrogenase (NAD+): Mkms_0099, Mkms_0227, Mkms_0317, Mkms_1828, Mkms_2054, Mkms_2587, Mkms_3749, Mkms_4482, Mkms_4666.
  Pantetheine 4'-phosphate <=> Dephospho-CoA. Dephospho-CoA + H2O <=> Pantetheine 4'-phosphate + AMP (R03036, EC 3.6.1.9). Catalysed by nucleoside triphosphate diphosphatase: Mkms_4330.
  CoA + Apo-[acyl-carrier protein] => Acyl-carrier protein + Adenosine 3',5'-bisphosphate. CoA + Apo-[acyl-carrier protein] <=> Adenosine 3',5'-bisphosphate + Acyl-carrier protein (R01625, EC 2.7.8.7). Catalysed by holo-[acyl-carrier protein] synthase: Mkms_3720; enterobactin synthetase component D / holo-[acyl-carrier protein] synthase: Mkms_2140.
  Acyl-carrier protein => Pantetheine 4'-phosphate + Apo-[acyl-carrier protein]. Acyl-carrier protein + H2O <=> Pantetheine 4'-phosphate + Apo-[acyl-carrier protein] (R01623, EC 3.1.4.14). Catalysed by [acyl-carrier-protein] phosphodiesterase: Mkms_2139.
  Pyruvate => (S)-2-Acetolactate. (S)-2-Acetolactate + CO2 <=> 2 Pyruvate (R00226, EC 2.2.1.6). Catalysed by acetolactate synthase I/II/III large subunit: Mkms_1952, Mkms_2982, Mkms_4483; acetolactate synthase I/III small subunit: Mkms_1953.
  (S)-2-Acetolactate => (R)-2,3-Dihydroxy-3-methylbutanoate. (R)-2,3-Dihydroxy-3-methylbutanoate + NADP+ <=> (S)-2-Acetolactate + NADPH + H+ (R04439, EC 1.1.1.86). Catalysed by ketol-acid reductoisomerase: Mkms_1954.
  (R)-2,3-Dihydroxy-3-methylbutanoate => 3-Methyl-2-oxobutanoic acid. (R)-2,3-Dihydroxy-3-methylbutanoate <=> 3-Methyl-2-oxobutanoic acid + H2O (R04441, EC 4.2.1.9). Catalysed by dihydroxy-acid dehydratase: Mkms_0155.
  Pantetheine => Pantetheine 4'-phosphate. ATP + Pantetheine <=> ADP + Pantetheine 4'-phosphate (R02971, EC 2.7.1.33). Catalysed by type I pantothenate kinase: Mkms_4208; type III pantothenate kinase: Mkms_4846.
  N-((R)-Pantothenoyl)-L-cysteine => (R)-4'-Phosphopantothenoyl-L-cysteine. ATP + N-((R)-Pantothenoyl)-L-cysteine <=> ADP + (R)-4'-Phosphopantothenoyl-L-cysteine (R04391, EC 2.7.1.33). Catalysed by type I pantothenate kinase: Mkms_4208; type III pantothenate kinase: Mkms_4846.

Other genes on the map
  /: holo-[acyl-carrier protein] synthase [EC:6.3.2.14 2.7.8.7]

Modules complete in this genome
  Valine/isoleucine biosynthesis, pyruvate => valine / 2-oxobutanoate => isoleucine (M00019)
  Pantothenate biosynthesis, valine/L-aspartate => pantothenate (M00119)
  Coenzyme A biosynthesis, pantothenate => CoA (M00120)
